Putative Transporters in an organism or community that the file does not name
Subsystem of E. coli iJR904 (bioasp/meneco-pp), a genome-scale metabolic model of an organism or community that the file does not name. It holds 6 reactions.
The model file names no subsystems; reactions are grouped by the subsystem or pathway that their identifiers have in BiGG, VMH, KEGG or MetaCyc, so a group may be only a fragment of its pathway.

1. D-galactarte transport via proton symport, reversible
   galct-D [extraorganism] + H+ [extraorganism] ⇌ H+ [cytosol] + galct-D [cytosol]

2. D-glucarate transport via proton symport, reversible
   D-Glucarate [extraorganism] + H+ [extraorganism] ⇌ H+ [cytosol] + D-Glucarate [cytosol]

3. 4-aminobutyrate/glutamate antiport
   4-Aminobutanoate [cytosol] + glu-L [extraorganism] ⇌ 4-Aminobutanoate [extraorganism] + glu-L [cytosol]

4. 3-hydroxycinnamic acid transport via proton symport, reversible
   3-hydroxycinnamic acid [extraorganism] + H+ [extraorganism] ⇌ H+ [cytosol] + 3-hydroxycinnamic acid [cytosol]

5. 3-(3-hydroxyphenyl)propionate transport via proton symport, reversible
   3-(3-hydroxy-phenyl)propionate [extraorganism] + H+ [extraorganism] ⇌ H+ [cytosol] + 3-(3-hydroxy-phenyl)propionate [cytosol]

6. 3-phenylpropionate transport via proton symport, reversible
   H+ [extraorganism] + Phenylpropanoate [extraorganism] ⇌ H+ [cytosol] + Phenylpropanoate [cytosol]